A KEGG organism pathway
Organism: Shewanella baltica OS678 (Prokaryotes > Bacteria > other Gammaproteobacteria > Shewanella)
Genes are placed on KEGG's reference pathway by orthology. The organism may not use every step.

## Reactions
- trans-3-Chloro-2-propene-1-ol => trans-3-Chloroallyl aldehyde. trans-3-Chloro-2-propene-1-ol + NAD+ <=> trans-3-Chloroallyl aldehyde + NADH + H+ (R05233, EC 1.1.1.1). Catalysed by S-(hydroxymethyl)glutathione dehydrogenase / alcohol dehydrogenase: Sbal678_2528; acetaldehyde dehydrogenase / alcohol dehydrogenase: Sbal678_1994; alcohol dehydrogenase: Sbal678_1379.
- cis-3-Chloro-2-propene-1-ol => cis-3-Chloroallyl aldehyde. cis-3-Chloro-2-propene-1-ol + NAD+ <=> cis-3-Chloroallyl aldehyde + NADH + H+ (R05234, EC 1.1.1.1). Catalysed by S-(hydroxymethyl)glutathione dehydrogenase / alcohol dehydrogenase: Sbal678_2528; acetaldehyde dehydrogenase / alcohol dehydrogenase: Sbal678_1994; alcohol dehydrogenase: Sbal678_1379.

The pathway described above: Chloroalkane and chloroalkene degradation - Shewanella baltica OS678
KEGG pathway sbt00625
Class: Metabolism > Xenobiotics biodegradation and metabolism
